Carbon fixation in photosynthetic organisms in Prevotella ruminicola (strain ATCC 19189 / JCM 8958 / 23)
Subsystem of Path2Models BMID000000141980, a genome-scale metabolic model of Prevotella ruminicola (strain ATCC 19189 / JCM 8958 / 23). It holds 21 reactions and 30 genes.
The model assigns no subsystems; reactions are grouped by the KEGG pathway of their KEGG reaction, so a group may be only a fragment of its pathway. Arrows are two-way because the pipeline did not curate directions.

1. D-fructose-1,6-bisphosphate D-glyceraldehyde-3-phosphate-lyase (glycerone-phosphate-forming) (MNXR2184_i), EC 4.1.2.13
   D-fructofuranose 1,6-bisphosphate(4-) <-> D-glyceraldehyde 3-phosphate + glycerone phosphate  (intracellular)
   Genes: PRU_RS10645 [PRU_2062] or MetaCyc_GHX6_1992_MONOMER

2. D-glyceraldehyde-3-phosphate:NAD+ oxidoreductase (phosphorylating) (MNXR2549_i), EC 1.2.1.12, 1.2.1.13, 1.2.1.59
   H(+) + NADH(2-) + 3-phosphonato-D-glyceroyl phosphate(4-) <-> D-glyceraldehyde 3-phosphate + NAD(+) + phosphate  (intracellular)
   Genes: gap [PRU_1674] or MetaCyc_GHX6_1618_MONOMER

3. D-glyceraldehyde-3-phosphate aldose-ketose-isomerase (MNXR5115_i), EC 5.3.1.1
   glycerone phosphate <-> D-glyceraldehyde 3-phosphate  (intracellular)
   Genes: tpiA [PRU_1860] or MetaCyc_GHX6_1797_MONOMER

4. Sedoheptulose-7-phosphate:D-glyceraldehyde-3-phosphate glycolaldehyde transferase (MNXR56324_i), EC 2.2.1.1
   sedoheptulose 7-phosphate(2-) + D-glyceraldehyde 3-phosphate <-> D-xylulose 5-phosphate(2-) + D-ribose 5-phosphate  (intracellular)
   Genes: PRU_RS01980 [PRU_0393] or MetaCyc_GHX6_378_MONOMER

5. D-ribose-5-phosphate aldose-ketose-isomerase (MNXR55894_i), EC 5.3.1.20, 5.3.1.6
   D-ribulose 5-phosphate(2-) <-> D-ribose 5-phosphate  (intracellular)
   Genes: rpiB [PRU_0392] or MetaCyc_GHX6_377_MONOMER

6. D-Ribulose-5-phosphate 3-epimerase (MNXR4653_i), EC 5.1.3.1
   D-xylulose 5-phosphate(2-) <-> D-ribulose 5-phosphate(2-)  (intracellular)
   Genes: rpe [PRU_0232] or MetaCyc_GHX6_227_MONOMER

7. ATP:D-ribulose-5-phosphate 1-phosphotransferase (MNXR8268_i), EC 2.7.1.19
   H(+) + D-ribulose 1,5-bisphosphate(4-) + ADP <-> D-ribulose 5-phosphate(2-) + ATP  (intracellular)
   Genes: MetaCyc_GHX6_2412_MONOMER or MetaCyc_GHX6_2528_MONOMER

8. D-Fructose 6-phosphate:D-glyceraldehyde-3-phosphate glycolaldehyde transferase (MNXR35646_i), EC 2.2.1.1
   D-xylulose 5-phosphate(2-) + D-erythrose 4-phosphate(2-) <-> D-glyceraldehyde 3-phosphate + beta-D-fructofuranose 6-phosphate(2-)  (intracellular)
   Genes: PRU_RS01980 [PRU_0393] or MetaCyc_GHX6_378_MONOMER

9. D-glyceraldehyde-3-phosphate:NADP+ oxidoreductase (phosphorylating) (MNXR2550_i), EC 1.2.1.13, 1.2.1.59
   H(+) + 3-phosphonato-D-glyceroyl phosphate(4-) + NADPH <-> NADP(+) + D-glyceraldehyde 3-phosphate + phosphate  (intracellular)
   Genes: gap [PRU_1674]

10. (S)-malate:NADP+ oxidoreductase (MNXR3468_i), EC 1.1.1.299, 1.1.1.82
   H(+) + oxaloacetate + NADPH <-> NADP(+) + (S)-malate  (intracellular)
   Genes: PRU_RS11120 [PRU_2158] or MetaCyc_GHX6_2088_MONOMER

11. (S)-malate:NAD+ oxidoreductase (MNXR3464_i), EC 1.1.1.299, 1.1.1.37, 1.1.1.38
   H(+) + NADH(2-) + oxaloacetate <-> NAD(+) + (S)-malate  (intracellular)
   Genes: PRU_RS11120 [PRU_2158]

12. (S)-Malate:NADP+ oxidoreductase(oxaloacetate-decarboxylating) (MNXR3471_i), EC 1.1.1.38, 1.1.1.39, 1.1.1.40, 4.1.1.3
   CO(2) + pyruvate + NADPH <-> NADP(+) + (S)-malate  (intracellular)
   Genes: MetaCyc_GHX6_2088_MONOMER

13. (S)-malate:NAD+ oxidoreductase (decarboxylating) (MNXR3470_i), EC 1.1.1.38, 1.1.1.39, 1.1.1.40, 4.1.1.3
   NAD(+) + (S)-malate <-> NADH(2-) + CO(2) + pyruvate  (intracellular)
   Genes: MetaCyc_GHX6_2088_MONOMER

14. ATP:oxaloacetate carboxy-lyase (transphosphorylating;phosphoenolpyruvate-forming) (MNXR4383_i), EC 4.1.1.49
   CO(2) + ADP + phosphoenolpyruvate <-> ATP + oxaloacetate  (intracellular)
   Genes: pckA [PRU_2279] or MetaCyc_GHX6_2207_MONOMER

15. L-Aspartate:2-oxoglutarate aminotransferase (MNXR32641_i), EC 2.6.1.1
   oxaloacetate + L-glutamate <-> 2-oxoglutarate + L-aspartate(1-)  (intracellular)
   Genes: PRU_RS06740 [PRU_1300] or PRU_RS09905 [PRU_1914] or MetaCyc_GHX6_1253_MONOMER or MetaCyc_GHX6_1850_MONOMER

16. L-Alanine:2-oxoglutarate aminotransferase (MNXR32635_i), EC 2.6.1.2
   pyruvate + L-glutamate <-> 2-oxoglutarate + L-alanine zwitterion  (intracellular)
   Genes: ald [PRU_2067] or PRU_RS06740 [PRU_1300] or PRU_RS09905 [PRU_1914]

17. phosphate:oxaloacetate carboxy-lyase (adding phosphate;phosphoenolpyruvate-forming) (MNXR4381_i), EC 4.1.1.31
   H(+) + oxaloacetate + phosphate <-> CO(2) + H2O + phosphoenolpyruvate  (intracellular)
   Genes: pckA [PRU_2279]

18. ATP:pyruvate,phosphate phosphotransferase (MNXR4389_i), EC 2.7.9.1
   pyruvate + ATP + phosphate <-> H(+) + diphosphate(3-) + AMP + phosphoenolpyruvate  (intracellular)
   Genes: ppdK [PRU_1512] or MetaCyc_GHX6_1462_MONOMER

19. D-Fructose-1,6-bisphosphate 1-phosphohydrolase (MNXR39683_i), EC 3.1.3.11
   H2O + D-fructofuranose 1,6-bisphosphate(4-) <-> beta-D-fructofuranose 6-phosphate(2-) + phosphate  (intracellular)
   Genes: PRU_RS02410 [PRU_0476] or pfkA [PRU_1201] or MetaCyc_GHX6_461_MONOMER

20. Sedoheptulose 1,7-bisphosphate D-glyceraldehyde-3-phosphate-lyase (MNXR2186_i), EC 4.1.2.-, 4.1.2.13
   D-erythrose 4-phosphate(2-) + glycerone phosphate <-> sedoheptulose 1,7-bisphosphate(4-)  (intracellular)
   Genes: PRU_RS10645 [PRU_2062]

21. ATP:3-phospho-D-glycerate 1-phosphotransferase (MNXR4189_i), EC 2.7.2.3
   3-phosphonato-D-glyceroyl phosphate(4-) + ADP <-> 3-phospho-D-glycerate + ATP  (intracellular)
   Genes: PRU_RS08460 [PRU_1634] or MetaCyc_GHX6_1579_MONOMER